Degradation of aromatic compounds - Roseateles sp. L2-2
KEGG pathway rog01220
Organism: Roseateles sp. L2-2 (Prokaryotes > Bacteria > Betaproteobacteria > Roseateles)
Projected from a reference pathway through KEGG orthologs, so not all of it need apply to this organism.
Only part of this genome's gene assignments is listed here.
Class: Pathway map

Microorganisms are known to be capable of degrading diverse chemical substances including man-made chemicals in the environment that are mostly aromatic compounds. This diagram illustrates combination patterns of reaction modules for biodegradation of aromatic compounds, consisting of three main types of ring dihydroxylation modules, followed by meta- or ortho-cleavage modules, together with an optional preprocessing module for converting methyl group to carboxyl group on the aromatic ring.

## Reactions
* 2-Hydroxymuconate <=> gamma-Oxalocrotonate (R03966, EC 5.3.2.6). Catalysed by 4-oxalocrotonate tautomerase: ACQZ13_04730, ACQZ13_16355.
* 2-Hydroxy-5-methyl-cis,cis-muconate <=> 2-Oxo-5-methyl-cis-muconate (R05389, EC 5.3.2.6). Catalysed by 4-oxalocrotonate tautomerase: ACQZ13_04730, ACQZ13_16355.
* 2'-Aminobiphenyl-2,3-diol => 2-Hydroxy-6-oxo-(2'-aminophenyl)-hexa-2,4-dienoate. 2'-Aminobiphenyl-2,3-diol + Oxygen <=> 2-Hydroxy-6-oxo-(2'-aminophenyl)-hexa-2,4-dienoate (R05415, EC 1.13.11.-). Catalysed by 2'-aminobiphenyl-2,3-diol 1,2-dioxygenase, large subunit: ACQZ13_15365.
* 3-Carboxy-cis,cis-muconate => 2-Carboxy-2,5-dihydro-5-oxofuran-2-acetate. 2-Carboxy-2,5-dihydro-5-oxofuran-2-acetate <=> 3-Carboxy-cis,cis-muconate (R03307, EC 5.5.1.2). Catalysed by 3-carboxy-cis,cis-muconate cycloisomerase: ACQZ13_23280.
* 4-Hydroxybenzoate => 3,4-Dihydroxybenzoate. 4-Hydroxybenzoate + Oxygen + NADPH + H+ <=> 3,4-Dihydroxybenzoate + NADP+ + H2O (R01298, EC 1.14.13.2). Catalysed by p-hydroxybenzoate 3-monooxygenase: pobA (ACQZ13_06330).
